One subsystem of SRR9220351.asm1 (Gibbons-Lab/2021_microbiome_course_data), a genome-scale metabolic model of an organism or community that the file does not name: 4 reactions and 4 genes.
The model file names no subsystems; reactions are grouped by the subsystem or pathway that their identifiers have in BiGG, VMH, KEGG or MetaCyc, so a group may be only a fragment of its pathway.

reaction | equation | compartment | EC | gene rule | PMID
Anthranilate synthase 2 | Chorismate + Ammonium -> Anthranilate + H2O + H+ + Pyruvate | cytosol | 4.1.3.27 | k141_74_22 or k141_74_23 or (k141_74_22 and k141_74_23) | -
L-Arogenate hydro-lyase | L-Arogenate -> CO2 + H2O + L-Phenylalanine | cytosol | 4.2.1.51, 4.2.1.91 | k141_124_36 | -
Quinate dehydrogenase  NADP | NADP+ + Quinate <-> 3-Dehydroquinate + H+ + NADPH | cytosol | - | k141_42_7 | -
SKDH_1 | 3-Dehydroshikimate + H+ + NADH -> NAD+ + Shikimate | cytosol | - | k141_42_7 | -

Genes: k141_74_22, k141_74_23, k141_124_36, k141_42_7

Subsystem: Phenylalanine, tyrosine and tryptophan biosynthesis